Fatty acid oxidation in Lactobacillus fermentum ATCC 14931
Subsystem of AGORA2 Lactobacillus fermentum ATCC 14931, a genome-scale metabolic model of Lactobacillus fermentum ATCC 14931, version 2.01. It holds 8 reactions and 4 genes.
Reactions are grouped by the subsystem they have in other AGORA2 strains.

- Acetyl-CoA + Butanoyl-CoA <=> 3-Oxohexanoyl-CoA + CoA in the cytoplasm. acetyl-CoA C-acyltransferase (butanoyl-CoA) (r) (EC 2.3.1.16), encoded by 525325.3.peg.1016 or 525325.3.peg.1016. MetaNetX MNXR343.
- Acetyl-CoA + Hexanoyl-CoA (n-C6:0CoA) <=> 3-Oxooctanoyl-CoA + CoA in the cytoplasm. acetyl-CoA C-acyltransferase (hexanoyl-CoA) (r) (EC 2.3.1.16), encoded by 525325.3.peg.1016. MetaNetX MNXR344.
- Acetyl-CoA + Octanoyl-CoA (n-C8:0CoA) <=> 3-Oxodecanoyl-CoA + CoA in the cytoplasm. acetyl-CoA C-acyltransferase (octanoyl-CoA) (r) (EC 2.3.1.16), encoded by 525325.3.peg.1016. MetaNetX MNXR345.
- Acetyl-CoA + Decanoyl-CoA (n-C10:0CoA) <=> 3-Oxododecanoyl-CoA + CoA in the cytoplasm. acetyl-CoA C-acyltransferase (decanoyl-CoA) (r) (EC 2.3.1.16), encoded by 525325.3.peg.1016. MetaNetX MNXR346.
- Acetyl-CoA + Dodecanoyl-CoA (n-C12:0CoA) <=> 3-Oxotetradecanoyl-CoA + CoA in the cytoplasm. acetyl-CoA C-acyltransferase (dodecanoyl-CoA) (r) (EC 2.3.1.16), encoded by 525325.3.peg.1016. MetaNetX MNXR347.
- Acetyl-CoA + Tetradecanoyl-CoA (n-C14:0CoA) <=> 3-oxopalmitoyl-CoA(4-) + CoA in the cytoplasm. acetyl-CoA C-acyltransferase (tetradecanoyl-CoA) (r) (EC 2.3.1.16), encoded by 525325.3.peg.1016. MetaNetX MNXR348.
- acyl carrier protein + Acetyl-CoA <=> Acetyl-ACP + CoA in the cytoplasm. Acetyl Coenzyme A Acp Transacylase (EC 2.3.1.38), encoded by 525325.3.peg.761 and 525325.3.peg.765. MetaNetX MNXR35617.
- acyl carrier protein + Malonyl-CoA <=> CoA + Malonyl-[acyl-carrier protein] in the cytoplasm. Malonyl Coenzyme A-Acp Transacylase (EC 2.3.1.85), encoded by 525325.3.peg.763. MetaNetX MNXR35619.